Pathway: 2-Oxocarboxylic acid metabolism - Shigella sp. PAMC 28760
KEGG pathway shq01210
Organism: Shigella sp. PAMC 28760 (Prokaryotes > Bacteria > Enterobacteria > Shigella)
Genes are placed on KEGG's reference pathway by orthology. The organism may not use every step.
Class: Pathway map

2-Oxocarboxylic acids, also called 2-oxo acids and alpha-keto acids, are the most elementary set of metabolites that includes pyruvate (2-oxopropanoate), 2-oxobutanoate, oxaloacetate (2-oxosuccinate) and 2-oxoglutarate. This diagram illustrates the architecture of chain extension and modification reaction modules for 2-oxocarboxylic acids. The chain extension module RM001 is a tricarboxylic pathway where acetyl-CoA derived carbon is used to extend the chain length by one. The chain modification modules RM002 (including RM032) and RM033, together with a reductive amination step (RC00006 or RC00036), generate basic and branched-chain amino acids, respectively. The modification module RM030 is used in the biosynthesis of glucosinolates, a class of plant secondary metabolites, for conversion to oxime followed by addition of thio-glucose moiety. Furthermore, the chain extension from 2-oxoadipate to 2-oxosuberate is followed by coenzyme B biosynthesis in methonogenic archaea.

Valine/isoleucine biosynthesis, pyruvate => valine / 2-oxobutanoate => isoleucine (module M00019, complete in this genome):
Step 1: Pyruvate => (S)-2-Acetolactate. (S)-2-Acetolactate + CO2 <=> 2 Pyruvate (R00226, EC 2.2.1.6). Catalysed by acetolactate synthase I/II/III large subunit: A0259_00295, A0259_04220, A0259_22330; acetolactate synthase I/III small subunit: ilvH (A0259_04225), A0259_22325; acetolactate synthase II small subunit: ilvM (A0259_00300).
Step 2: (S)-2-Acetolactate <=> 3-Hydroxy-3-methyl-2-oxobutanoic acid (R05071, EC 1.1.1.86). Catalysed by ketol-acid reductoisomerase: A0259_00325.
Step 3: 3-Hydroxy-3-methyl-2-oxobutanoic acid => (R)-2,3-Dihydroxy-3-methylbutanoate. (R)-2,3-Dihydroxy-3-methylbutanoate + NADP+ <=> 3-Hydroxy-3-methyl-2-oxobutanoic acid + NADPH + H+ (R04440, EC 1.1.1.86). Catalysed by ketol-acid reductoisomerase: A0259_00325.
* Alternative to steps 2-3: (S)-2-Acetolactate => (R)-2,3-Dihydroxy-3-methylbutanoate. (R)-2,3-Dihydroxy-3-methylbutanoate + NADP+ <=> (S)-2-Acetolactate + NADPH + H+ (R04439, EC 1.1.1.86). Catalysed by ketol-acid reductoisomerase: A0259_00325.
Step 4: (R)-2,3-Dihydroxy-3-methylbutanoate => 3-Methyl-2-oxobutanoic acid. (R)-2,3-Dihydroxy-3-methylbutanoate <=> 3-Methyl-2-oxobutanoic acid + H2O (R04441, EC 4.2.1.9). Catalysed by dihydroxy-acid dehydratase: A0259_00310.
Step 5: 3-Methyl-2-oxobutanoic acid <=> L-Valine. L-Valine + 2-Oxoglutarate <=> 3-Methyl-2-oxobutanoic acid + L-Glutamate (R01214, EC 2.6.1.42). Catalysed by branched-chain amino acid aminotransferase: A0259_00305.
Step 6: New starting compound: 2-Oxobutanoate => (S)-2-Aceto-2-hydroxybutanoate. Pyruvate + 2-Oxobutanoate <=> (S)-2-Aceto-2-hydroxybutanoate + CO2 (R08648, EC 2.2.1.6). Catalysed by acetolactate synthase I/II/III large subunit: A0259_00295, A0259_04220, A0259_22330; acetolactate synthase I/III small subunit: ilvH, A0259_22325; acetolactate synthase II small subunit: ilvM.
Step 7: (S)-2-Aceto-2-hydroxybutanoate <=> (R)-3-Hydroxy-3-methyl-2-oxopentanoate (R05069, EC 1.1.1.86). Catalysed by ketol-acid reductoisomerase: A0259_00325.
Step 8: (R)-3-Hydroxy-3-methyl-2-oxopentanoate => (R)-2,3-Dihydroxy-3-methylpentanoate. (R)-2,3-Dihydroxy-3-methylpentanoate + NADP+ <=> (R)-3-Hydroxy-3-methyl-2-oxopentanoate + NADPH + H+ (R05068, EC 1.1.1.86). Catalysed by ketol-acid reductoisomerase: A0259_00325.
Step 9: (R)-2,3-Dihydroxy-3-methylpentanoate => (S)-3-Methyl-2-oxopentanoic acid. (R)-2,3-Dihydroxy-3-methylpentanoate <=> (S)-3-Methyl-2-oxopentanoic acid + H2O (R05070, EC 4.2.1.9). Catalysed by dihydroxy-acid dehydratase: A0259_00310.
Step 10: (S)-3-Methyl-2-oxopentanoic acid <=> L-Isoleucine. L-Isoleucine + 2-Oxoglutarate <=> (S)-3-Methyl-2-oxopentanoic acid + L-Glutamate (R02199, EC 2.6.1.42). Catalysed by branched-chain amino acid aminotransferase: A0259_00305.

Citrate cycle, first carbon oxidation, oxaloacetate => 2-oxoglutarate (module M00010, complete in this genome):
Step 1: Oxaloacetate + Acetyl-CoA => Citrate. Citrate + CoA <=> Acetyl-CoA + H2O + Oxaloacetate (R00351, EC 2.3.3.1, 2.3.3.5). Catalysed by citrate synthase: gltA (A0259_07300); 2-methylcitrate synthase: A0259_05335.
Step 2: Citrate => Isocitrate. Citrate <=> cis-Aconitate + H2O (R01325, EC 4.2.1.3). Catalysed by aconitate hydratase: A0259_10490; aconitate hydratase 2 / 2-methylisocitrate dehydratase: A0259_04425. Then: Isocitrate <=> cis-Aconitate + H2O (R01900, EC 4.2.1.3). Catalysed by aconitate hydratase: A0259_10490; aconitate hydratase 2 / 2-methylisocitrate dehydratase: A0259_04425. Alternatively: Citrate <=> Isocitrate (R01324, EC 4.2.1.3). Catalysed by aconitate hydratase: A0259_10490; aconitate hydratase 2 / 2-methylisocitrate dehydratase: A0259_04425.
Step 3: Isocitrate => 2-Oxoglutarate. Isocitrate + NADP+ <=> Oxalosuccinate + NADPH + H+ (R01899, EC 1.1.1.42). Catalysed by isocitrate dehydrogenase: A0259_09835. Then: Oxalosuccinate <=> 2-Oxoglutarate + CO2 (R00268, EC 1.1.1.42). Catalysed by isocitrate dehydrogenase: A0259_09835. Alternatively: Isocitrate + NADP+ <=> 2-Oxoglutarate + CO2 + NADPH + H+ (R00267, EC 1.1.1.42). Catalysed by isocitrate dehydrogenase: A0259_09835.

Ornithine biosynthesis, glutamate => ornithine (module M00028, complete in this genome):
Step 1: L-Glutamate => N-Acetyl-L-glutamate. Acetyl-CoA + L-Glutamate <=> CoA + N-Acetyl-L-glutamate (R00259, EC 2.3.1.1). Catalysed by amino-acid N-acetyltransferase: A0259_17695.
Step 2: N-Acetyl-L-glutamate => N-Acetyl-L-glutamate 5-phosphate. ATP + N-Acetyl-L-glutamate <=> ADP + N-Acetyl-L-glutamate 5-phosphate (R02649, EC 2.7.2.8). Catalysed by acetylglutamate kinase: A0259_01380.
Step 3: N-Acetyl-L-glutamate 5-phosphate => N-Acetyl-L-glutamate 5-semialdehyde. N-Acetyl-L-glutamate 5-semialdehyde + Orthophosphate + NADP+ <=> N-Acetyl-L-glutamate 5-phosphate + NADPH + H+ (R03443, EC 1.2.1.38). Catalysed by N-acetyl-gamma-glutamyl-phosphate reductase: A0259_01375.
Step 4: N-Acetyl-L-glutamate 5-semialdehyde => N-Acetylornithine. N-Acetylornithine + 2-Oxoglutarate <=> N-Acetyl-L-glutamate 5-semialdehyde + L-Glutamate (R02283, EC 2.6.1.11). Catalysed by acetylornithine/N-succinyldiaminopimelate aminotransferase: argD (A0259_20545).
Step 5: N-Acetylornithine => L-Ornithine. N-Acetylornithine + H2O <=> Acetate + L-Ornithine (R00669, EC 3.5.1.16). Catalysed by acetylornithine deacetylase: A0259_01370.

Leucine biosynthesis, 2-oxoisovalerate => 2-oxoisocaproate (module M00432, complete in this genome):
Step 1: 3-Methyl-2-oxobutanoic acid + Acetyl-CoA => alpha-Isopropylmalate. alpha-Isopropylmalate + CoA <=> Acetyl-CoA + 3-Methyl-2-oxobutanoic acid + H2O (R01213, EC 2.3.3.13). Catalysed by 2-isopropylmalate synthase: A0259_04205.
Step 2: alpha-Isopropylmalate => (2R,3S)-3-Isopropylmalate. alpha-Isopropylmalate <=> 2-Isopropylmaleate + H2O (R03968, EC 4.2.1.33). Catalysed by 3-isopropylmalate/(R)-2-methylmalate dehydratase large subunit: A0259_04195; 3-isopropylmalate/(R)-2-methylmalate dehydratase small subunit: leuD (A0259_04190). Then: (2R,3S)-3-Isopropylmalate <=> 2-Isopropylmaleate + H2O (R04001, EC 4.2.1.33). Catalysed by 3-isopropylmalate/(R)-2-methylmalate dehydratase large subunit: A0259_04195; 3-isopropylmalate/(R)-2-methylmalate dehydratase small subunit: leuD.
Step 3: (2R,3S)-3-Isopropylmalate => 4-Methyl-2-oxopentanoate. (2R,3S)-3-Isopropylmalate + NAD+ <=> (2S)-2-Isopropyl-3-oxosuccinate + NADH + H+ (R04426, EC 1.1.1.85). Catalysed by 3-isopropylmalate dehydrogenase: A0259_04200. Then: 4-Methyl-2-oxopentanoate + CO2 <=> (2S)-2-Isopropyl-3-oxosuccinate (R01652). Non-enzymatic.

Pyruvate oxidation, pyruvate => acetyl-CoA (module M00307, complete in this genome):
Step 1: Pyruvate + Thiamin diphosphate => 2-(alpha-Hydroxyethyl)thiamine diphosphate. Pyruvate + Thiamin diphosphate <=> 2-(alpha-Hydroxyethyl)thiamine diphosphate + CO2 (R00014, EC 1.2.4.1, 2.2.1.6). Catalysed by pyruvate dehydrogenase E1 component: aceE (A0259_04405); acetolactate synthase I/II/III large subunit: A0259_00295, A0259_04220, A0259_22330; acetolactate synthase I/III small subunit: ilvH, A0259_22325; acetolactate synthase II small subunit: ilvM.
Step 2: 2-(alpha-Hydroxyethyl)thiamine diphosphate + Enzyme N6-(lipoyl)lysine <=> [Dihydrolipoyllysine-residue acetyltransferase] S-acetyldihydrolipoyllysine + Thiamin diphosphate (R03270, EC 1.2.4.1). Catalysed by pyruvate dehydrogenase E1 component: aceE.
Step 3: [Dihydrolipoyllysine-residue acetyltransferase] S-acetyldihydrolipoyllysine => Acetyl-CoA + Enzyme N6-(dihydrolipoyl)lysine. Acetyl-CoA + Enzyme N6-(dihydrolipoyl)lysine <=> CoA + [Dihydrolipoyllysine-residue acetyltransferase] S-acetyldihydrolipoyllysine (R02569, EC 2.3.1.12). Catalysed by pyruvate dehydrogenase E2 component (dihydrolipoyllysine-residue acetyltransferase): aceF (A0259_04410).
* Alternative to steps 1-3: Pyruvate => Acetyl-CoA. Pyruvate + CoA + NAD+ <=> Acetyl-CoA + CO2 + NADH + H+ (R00209, EC 1.2.1.104). Catalysed by pyruvate dehydrogenase E1 component: aceE; dihydrolipoyl dehydrogenase: A0259_04415; pyruvate dehydrogenase E2 component (dihydrolipoyllysine-residue acetyltransferase): aceF. Alternatively: 2 Reduced ferredoxin + Acetyl-CoA + CO2 + 2 H+ <=> 2 Oxidized ferredoxin + Pyruvate + CoA (R01196, EC 1.2.7.1). Catalysed by pyruvate-ferredoxin/flavodoxin oxidoreductase: A0259_11000. Alternatively: Pyruvate + CoA + Oxidized flavodoxin <=> Acetyl-CoA + CO2 + Reduced flavodoxin (R10866, EC 1.2.8.1). Catalysed by pyruvate-ferredoxin/flavodoxin oxidoreductase: A0259_11000.
Step 4: Enzyme N6-(dihydrolipoyl)lysine => Enzyme N6-(lipoyl)lysine. Enzyme N6-(dihydrolipoyl)lysine + NAD+ <=> Enzyme N6-(lipoyl)lysine + NADH + H+ (R07618, EC 1.8.1.4). Catalysed by dihydrolipoyl dehydrogenase: A0259_04415.

Isoleucine biosynthesis, pyruvate => 2-oxobutanoate (module M00535, partly present):
Step 1: Pyruvate => (R)-2-Methylmalate. Reaction R07399. No gene is listed for this step.
Step 2: (R)-2-Methylmalate => 2-Methylmaleate. (R)-2-Methylmalate <=> 2-Methylmaleate + H2O (R03896, EC 4.2.1.35). Catalysed by 3-isopropylmalate/(R)-2-methylmalate dehydratase large subunit: A0259_04195; 3-isopropylmalate/(R)-2-methylmalate dehydratase small subunit: leuD.
Step 3: 2-Methylmaleate => D-erythro-3-Methylmalate. 2-Methylmaleate + H2O <=> D-erythro-3-Methylmalate (R03898, EC 4.2.1.35). Catalysed by 3-isopropylmalate/(R)-2-methylmalate dehydratase large subunit: A0259_04195; 3-isopropylmalate/(R)-2-methylmalate dehydratase small subunit: leuD.
Step 4: D-erythro-3-Methylmalate => 2-Oxobutanoate. 2-Oxobutanoate + CO2 + NADH + H+ <=> D-erythro-3-Methylmalate + NAD+ (R00994, EC 1.1.1.85). Catalysed by 3-isopropylmalate dehydrogenase: A0259_04200.

Further reactions:
* L-Aspartate => 4-Phospho-L-aspartate. ATP + L-Aspartate <=> ADP + 4-Phospho-L-aspartate (R00480, EC 2.7.2.4). Catalysed by aspartate kinase: A0259_01710.
* 4-Phospho-L-aspartate => L-Aspartate 4-semialdehyde. L-Aspartate 4-semialdehyde + Orthophosphate + NADP+ <=> 4-Phospho-L-aspartate + NADPH + H+ (R02291, EC 1.2.1.11). Catalysed by aspartate-semialdehyde dehydrogenase: A0259_20930.
* 2-Oxoglutarate <=> L-Glutamate. L-Alanine + 2-Oxoglutarate <=> Pyruvate + L-Glutamate (R00258, EC 2.6.1.2). Catalysed by alanine-synthesizing transaminase: A0259_15265.
* Links 2-Oxoglutarate + L-Phenylalanine and L-Glutamate + Phenylpyruvate. L-Phenylalanine + 2-Oxoglutarate <=> Phenylpyruvate + L-Glutamate (R00694, EC 2.6.1.1). Catalysed by aspartate aminotransferase: A0259_08745.
* Links 2-Oxoglutarate + L-Tyrosine and L-Glutamate + 3-(4-Hydroxyphenyl)pyruvate. L-Tyrosine + 2-Oxoglutarate <=> 3-(4-Hydroxyphenyl)pyruvate + L-Glutamate (R00734, EC 2.6.1.1). Catalysed by aspartate aminotransferase: A0259_08745.
* 2-Oxoglutarate => Succinyl-CoA. 2-Oxoglutarate + CoA + NAD+ <=> Succinyl-CoA + CO2 + NADH + H+ (R08549, EC 1.2.1.105). Catalysed by 2-oxoglutarate dehydrogenase E1 component: A0259_07335; dihydrolipoyl dehydrogenase: A0259_04415; 2-oxoglutarate dehydrogenase E2 component (dihydrolipoamide succinyltransferase): A0259_07340.
* 2-Oxoadipate => Glutaryl-CoA. 2-Oxoadipate + CoA + NAD+ <=> Glutaryl-CoA + CO2 + NADH + H+ (R01933, EC 1.2.1.-). Catalysed by dihydrolipoyl dehydrogenase: A0259_04415; 2-oxoglutarate dehydrogenase E2 component (dihydrolipoamide succinyltransferase): A0259_07340.
* 3-Methyl-2-oxobutanoic acid => 2-Methylpropanoyl-CoA. 3-Methyl-2-oxobutanoic acid + CoA + NAD+ <=> 2-Methylpropanoyl-CoA + CO2 + NADH + H+ (R01210, EC 1.2.1.25). Catalysed by dihydrolipoyl dehydrogenase: A0259_04415.
* 2-Oxobutanoate <=> (S)-2-Aminobutanoate. (S)-2-Aminobutanoate + 2-Oxoglutarate <=> 2-Oxobutanoate + L-Glutamate (R10991, EC 2.6.1.42). Catalysed by branched-chain amino acid aminotransferase: A0259_00305.
* (S)-3-Methyl-2-oxopentanoic acid => (S)-2-Methylbutanoyl-CoA. (S)-3-Methyl-2-oxopentanoic acid + CoA + NAD+ <=> (S)-2-Methylbutanoyl-CoA + CO2 + NADH + H+ (R03171, EC 1.2.1.25). Catalysed by dihydrolipoyl dehydrogenase: A0259_04415.
* Oxaloacetate <=> L-Aspartate. L-Aspartate + 2-Oxoglutarate <=> Oxaloacetate + L-Glutamate (R00355, EC 2.6.1.1). Catalysed by aspartate aminotransferase: A0259_08745.
* alpha-Isopropylmalate => (2R,3S)-3-Isopropylmalate. (2R,3S)-3-Isopropylmalate <=> alpha-Isopropylmalate (R10170, EC 4.2.1.33). Catalysed by 3-isopropylmalate/(R)-2-methylmalate dehydratase large subunit: A0259_04195; 3-isopropylmalate/(R)-2-methylmalate dehydratase small subunit: leuD.
* (2R,3S)-3-Isopropylmalate => 4-Methyl-2-oxopentanoate. (2R,3S)-3-Isopropylmalate + NAD+ <=> 4-Methyl-2-oxopentanoate + CO2 + NADH + H+ (R10052, EC 1.1.1.85). Catalysed by 3-isopropylmalate dehydrogenase: A0259_04200.
* 4-Methyl-2-oxopentanoate <=> L-Leucine. L-Leucine + 2-Oxoglutarate <=> 4-Methyl-2-oxopentanoate + L-Glutamate (R01090, EC 2.6.1.42). Catalysed by branched-chain amino acid aminotransferase: A0259_00305.
* 4-Methyl-2-oxopentanoate => 3-Methylbutanoyl-CoA. 4-Methyl-2-oxopentanoate + CoA + NAD+ <=> 3-Methylbutanoyl-CoA + CO2 + NADH + H+ (R01651, EC 1.2.1.25). Catalysed by dihydrolipoyl dehydrogenase: A0259_04415.
* 2-(2'-Methylthio)ethylmalic acid <=> 3-(2'-Methylthio)ethylmalic acid (R08620, EC 4.2.1.170). Catalysed by 3-isopropylmalate/(R)-2-methylmalate dehydratase large subunit: A0259_04195.
* Links 2-Oxo-5-methylthiopentanoic acid and Homomethionine. 2-Oxo-5-methylthiopentanoic acid + L-Amino acid <=> Homomethionine + 2-Oxo acid (R08622, EC 2.6.1.-). Catalysed by branched-chain amino acid aminotransferase: A0259_00305.
* 2-(3'-Methylthio)propylmalic acid <=> 3-(3'-Methylthio)propylmalic acid (R08624, EC 4.2.1.170). Catalysed by 3-isopropylmalate/(R)-2-methylmalate dehydratase large subunit: A0259_04195.
* Links 2-Oxo-6-methylthiohexanoic acid and Dihomomethionine. 2-Oxo-6-methylthiohexanoic acid + L-Amino acid <=> Dihomomethionine + 2-Oxo acid (R08626, EC 2.6.1.-). Catalysed by branched-chain amino acid aminotransferase: A0259_00305.
* 2-(4'-Methylthio)butylmalic acid <=> 3-(4'-Methylthio)butylmalic acid (R08628, EC 4.2.1.170). Catalysed by 3-isopropylmalate/(R)-2-methylmalate dehydratase large subunit: A0259_04195.
* 2-(5'-Methylthio)pentylmalic acid <=> 3-(5'-Methylthio)pentylmalic acid (R08634, EC 4.2.1.170). Catalysed by 3-isopropylmalate/(R)-2-methylmalate dehydratase large subunit: A0259_04195.
* 2-(6'-Methylthio)hexylmalic acid <=> 3-(6'-Methylthio)hexylmalic acid (R08641, EC 4.2.1.170). Catalysed by 3-isopropylmalate/(R)-2-methylmalate dehydratase large subunit: A0259_04195.
* 2-(7'-Methylthio)heptylmalic acid <=> 3-(7'-Methylthio)heptylmalic acid (R08645, EC 4.2.1.170). Catalysed by 3-isopropylmalate/(R)-2-methylmalate dehydratase large subunit: A0259_04195.

Modules complete in this genome:
* Valine/isoleucine biosynthesis, pyruvate => valine / 2-oxobutanoate => isoleucine (M00019)
* Ornithine biosynthesis, glutamate => ornithine (M00028)
* Citrate cycle, first carbon oxidation, oxaloacetate => 2-oxoglutarate (M00010)
* Citrate cycle, second carbon oxidation, 2-oxoglutarate => oxaloacetate (M00011)
* Leucine biosynthesis, 2-oxoisovalerate => 2-oxoisocaproate (M00432)
* Pyruvate oxidation, pyruvate => acetyl-CoA (M00307)
